# Citrate cycle (TCA cycle) - Methanosarcina sp. WWM596
KEGG pathway meq00020
Organism: Methanosarcina sp. WWM596 (Prokaryotes > Archaea > Methanobacteriota > Methanosarcina)
Projected from a reference pathway through KEGG orthologs, so not all of it need apply to this organism.
Class: Metabolism > Carbohydrate metabolism

The citrate cycle (TCA cycle, Krebs cycle) is an important aerobic pathway for the final steps of the oxidation of carbohydrates and fatty acids. The cycle starts with acetyl-CoA, the activated form of acetate, derived from glycolysis and pyruvate oxidation for carbohydrates and from beta oxidation of fatty acids. The two-carbon acetyl group in acetyl-CoA is transferred to the four-carbon compound of oxaloacetate to form the six-carbon compound of citrate. In a series of reactions two carbons in citrate are oxidized to CO2 and the reaction pathway supplies NADH for use in the oxidative phosphorylation and other metabolic processes. The pathway also supplies important precursor metabolites including 2-oxoglutarate. At the end of the cycle the remaining four-carbon part is transformed back to oxaloacetate. According to the genome sequence data, many organisms seem to lack genes for the full cycle, but contain genes for specific segments.

## Citrate cycle, first carbon oxidation, oxaloacetate => 2-oxoglutarate (module M00010, complete in this genome)
1) Oxaloacetate + Acetyl-CoA <=> Citrate. Citrate + CoA <=> Acetyl-CoA + H2O + Oxaloacetate (R00351, EC 2.3.3.1, 2.3.3.3). Catalysed by citrate synthase: MSWHS_0173; citrate (Re)-synthase: MSWHS_2095.
2) Citrate <=> Isocitrate. Citrate <=> cis-Aconitate + H2O (R01325, EC 4.2.1.3). Catalysed by aconitate hydratase: MSWHS_0174. Then: Isocitrate <=> cis-Aconitate + H2O (R01900, EC 4.2.1.3). Catalysed by aconitate hydratase: MSWHS_0174. Alternatively: Citrate <=> Isocitrate (R01324, EC 4.2.1.3). Catalysed by aconitate hydratase: MSWHS_0174.
3) Isocitrate <=> 2-Oxoglutarate. Isocitrate + NAD+ <=> 2-Oxoglutarate + CO2 + NADH + H+ (R00709, EC 1.1.1.41). Catalysed by isocitrate dehydrogenase (NAD+): MSWHS_2094.

## Citrate cycle (TCA cycle, Krebs cycle) (module M00009, partly present)
1) Acetyl-CoA + Oxaloacetate <=> Citrate. Reaction R00351 (MSWHS_0173, MSWHS_2095), as in step 1 of module M00010.
2) Citrate <=> Isocitrate. Reaction R01325 (MSWHS_0174), as in step 2 of module M00010. Then: Reaction R01900 (MSWHS_0174), as in step 2 of module M00010. Alternatively: Reaction R01324 (MSWHS_0174), as in step 2 of module M00010.
3) Isocitrate <=> 2-Oxoglutarate. Reaction R00709 (MSWHS_2094), as in step 3 of module M00010.
4) 2-Oxoglutarate + Enzyme N6-(lipoyl)lysine => [Dihydrolipoyllysine-residue succinyltransferase] S-succinyldihydrolipoyllysine. Reaction R00621 then R03316 or R01700. No gene is listed for this step.
5) [Dihydrolipoyllysine-residue succinyltransferase] S-succinyldihydrolipoyllysine <=> Succinyl-CoA + Enzyme N6-(dihydrolipoyl)lysine. Reaction R02570. No gene is listed for this step.
6) Enzyme N6-(dihydrolipoyl)lysine <=> Enzyme N6-(lipoyl)lysine. Reaction R07618. No gene is listed for this step.
- Alternative to steps 4-5: 2-Oxoglutarate <=> Succinyl-CoA. 2 Reduced ferredoxin + Succinyl-CoA + CO2 + 2 H+ <=> 2 Oxidized ferredoxin + 2-Oxoglutarate + CoA (R01197, EC 1.2.7.11, 1.2.7.3). Catalysed by 2-oxoglutarate/2-oxoacid ferredoxin oxidoreductase subunit alpha: MSWHS_1037; 2-oxoglutarate/2-oxoacid ferredoxin oxidoreductase subunit beta: MSWHS_1036.
7) Succinyl-CoA <=> Succinate. Reaction R00405 or R00432 or R00727 or R10343. No gene is listed for this step.
8) Succinate <=> Fumarate. Reaction R02164. No gene is listed for this step.
9) Fumarate <=> (S)-Malate. (S)-Malate <=> Fumarate + H2O (R01082, EC 4.2.1.2). Catalysed by fumarate hydratase subunit alpha: MSWHS_3135; fumarate hydratase subunit beta: MSWHS_3134.
10) (S)-Malate <=> Oxaloacetate. (S)-Malate + NAD+ <=> Oxaloacetate + NADH + H+ (R00342, EC 1.1.1.37). Catalysed by malate dehydrogenase: MSWHS_2448.

## Further reactions
- Pyruvate <=> Acetyl-CoA. 2 Reduced ferredoxin + Acetyl-CoA + CO2 + 2 H+ <=> 2 Oxidized ferredoxin + Pyruvate + CoA (R01196, EC 1.2.7.1, 1.2.7.11). Catalysed by pyruvate ferredoxin oxidoreductase alpha subunit: MSWHS_3382; pyruvate ferredoxin oxidoreductase beta subunit: MSWHS_3383; pyruvate ferredoxin oxidoreductase delta subunit: MSWHS_3381; pyruvate ferredoxin oxidoreductase gamma subunit: MSWHS_3380; 2-oxoglutarate/2-oxoacid ferredoxin oxidoreductase subunit alpha: MSWHS_1037; 2-oxoglutarate/2-oxoacid ferredoxin oxidoreductase subunit beta: MSWHS_1036.
- Pyruvate => Oxaloacetate. ATP + Pyruvate + HCO3- <=> ADP + Orthophosphate + Oxaloacetate (R00344, EC 6.4.1.1). Catalysed by pyruvate carboxylase subunit A: MSWHS_0435; pyruvate carboxylase subunit B: MSWHS_0434.

## Compounds on the reference map, across all species
Pyruvate; Acetyl-CoA; 2-Oxoglutarate; Oxaloacetate; Succinate; Thiamin diphosphate; Phosphoenolpyruvate; Succinyl-CoA; Fumarate; (S)-Malate; Citrate; Isocitrate; cis-Aconitate; 2-(alpha-Hydroxyethyl)thiamine diphosphate; Oxalosuccinate; 3-Carboxy-1-hydroxypropyl-ThPP; Enzyme N6-(lipoyl)lysine; Enzyme N6-(dihydrolipoyl)lysine; [Dihydrolipoyllysine-residue succinyltransferase] S-succinyldihydrolipoyllysine; [Dihydrolipoyllysine-residue acetyltransferase] S-acetyldihydrolipoyllysine

## Modules complete in this genome
- Citrate cycle, first carbon oxidation, oxaloacetate => 2-oxoglutarate (M00010)
- Pyruvate oxidation, pyruvate => acetyl-CoA (M00307)

## Related pathways
- Glycolysis / Gluconeogenesis; Fatty acid degradation; Oxidative phosphorylation; Arginine biosynthesis; Alanine, aspartate and glutamate metabolism; Valine, leucine and isoleucine degradation; Tyrosine metabolism; D-Amino acid metabolism; Glyoxylate and dicarboxylate metabolism
